Generated by homology with MetaCyc database (JunGeng/Microbiota-D3): palmitoleate biosynthesis I (from (5Z)-dodec-5-enoate)
Organism: Alistipes sp. HGB5
6 reactions and 3 genes.

1. cis-Delta7-tetradecenoyl-[acp]:NAD+ oxidoreductase (RXN-10657), EC 1.3.1.9
   NADH + H+ + Trans-D2-cis-D7-tetradecenoyl-ACPs → Cis-Delta7-tetradecenoyl-ACPs + NAD+  (system)
   Genes: WP_009596461.1

2. 3-oxo-cis-Delta9-hexadecenoyl-[acp] synthase (RXN-10658), EC 2.3.1.179, 2.3.1.41
   Cis-Delta7-tetradecenoyl-ACPs + Malonyl-acyl-carrierprotein- + H+ → 3-oxo-cis-D9-hexadecenoyl-ACPs + Acyl carrier protein + CO2  (system)
   Genes: WP_009596159.1

3. 3-oxo-cis-Delta9-hexadecenoyl-[acp] reductase (RXN-10659), EC 1.1.1.100
   3-oxo-cis-D9-hexadecenoyl-ACPs + NADPH + H+ → 3-hydroxy-cis-D9-hexaecenoyl-ACPs + NADP+  (system)
   Genes: WP_022044589.1

4. 3-oxo-cis-Delta7-tetradecenoyl-[acp] synthase (RXN-10654), EC 2.3.1.179, 2.3.1.41
   Cis-Delta5-dodecenoyl-ACPs + Malonyl-acyl-carrierprotein- + H+ → 3-oxo-cis-D7-tetradecenoyl-ACPs + Acyl carrier protein + CO2  (system)
   Genes: WP_009596159.1

5. 3-oxo-cis-Delta7-tetradecenoyl-[acp] reductase (RXN-10655), EC 1.1.1.100
   3-oxo-cis-D7-tetradecenoyl-ACPs + NADPH + H+ → 3-hydroxy-cis-D7-tetraecenoyl-ACPs + NADP+  (system)
   Genes: WP_022044589.1

6. palmitoleoyl-[acp]:NAD+ oxidoreductase (RXN-10661), EC 1.3.1.9
   NADH + H+ + O-[S-(2E,9Z-hexadecadienoylpantetheine)-4'-phosphoryl]-L-serine residue → NAD+ + O-(S-9Z-hexadecenoylpantetheine-4'-phosphoryl)-L-serine residue  (system)
   Genes: WP_009596461.1

Genes: WP_022044589.1, WP_009596461.1, WP_009596159.1